MetaCyc:nitrogen remobilization from senescing leaves in an organism or community that the file does not name
Subsystem of Model Exported from COBRA Toolbox (emilpaulitz/PCM), a genome-scale metabolic model of an organism or community that the file does not name. It holds 4 reactions and 24 genes.

- Adenosine 5-triphosphate + Orthophosphate + Pyruvate -> Diphosphate, Pyrophosphate + Adenosine 5-monophosphate + Phosphoenolpyruvate + H+, proton in the chloroplast. ATP:pyruvate,phosphate phosphotransferase (EC 2.7.9.1), encoded by lcl_NC_039360.1_prot_XP_026456488.1_3954.
- alpha-Ketoglutarate, 2-Oxoglutarate + Glutamine + 2 H+, proton + 2 Reduced ferredoxin -> 2 Glutamate + 2 Oxidized ferredoxin in the chloroplast. L-glutamate:ferredoxin oxidoreductase (transaminating) (EC 1.4.7.1), encoded by LOC113299164 or LOC113309085 or LOC113358466 or lcl_NC_039360.1_prot_XP_026457841.1_5916 or lcl_NC_039364.1_prot_XP_026403919.1_5080 or lcl_NC_039366.1_prot_XP_026413298.1_3337 or lcl_NC_039368.1_prot_XP_026424622.1_1119.
- H2O, water + [FA0705] CoA 2:0 [Acetyl coenzyme A] + Oxaloacetate -> Coenzyme A + H+, proton + Citrate in the chloroplast. acetyl-CoA:oxaloacetate C-acetyltransferase (thioester-hydrolysing) (EC 2.3.3.1, 2.3.3.3, 2.3.3.5, 2.3.3.16), encoded by lcl_NC_039366.1_prot_XP_026413402.1_2971 or lcl_NC_039366.1_prot_XP_026413403.1_2972 or lcl_NC_039366.1_prot_XP_026413404.1_2973 or lcl_NC_039368.1_prot_XP_026425189.1_1867 or lcl_NC_039368.1_prot_XP_026425190.1_1868 or lcl_NC_039368.1_prot_XP_026425191.1_1869.
- Citrate <-> H2O, water + cis-Aconitate in the chloroplast. citrate hydro-lyase (cis-aconitate-forming) (EC 4.2.1.3), encoded by LOC113287928 or LOC113304963 or LOC113318393 or LOC113348578 or lcl_NC_039358.1_prot_XP_026396780.1_2706 or lcl_NC_039358.1_prot_XP_026409869.1_4852 or lcl_NC_039359.1_prot_XP_026448192.1_3561 or lcl_NC_039363.1_prot_XP_026392598.1_2278 or lcl_NC_039363.1_prot_XP_026393960.1_4131 or lcl_NC_039367.1_prot_XP_026422333.1_1301.

Genes: LOC113299164, LOC113309085, LOC113358466, lcl_NC_039360.1_prot_XP_026457841.1_5916, lcl_NC_039364.1_prot_XP_026403919.1_5080, lcl_NC_039366.1_prot_XP_026413298.1_3337, lcl_NC_039368.1_prot_XP_026424622.1_1119, lcl_NC_039360.1_prot_XP_026456488.1_3954, lcl_NC_039366.1_prot_XP_026413402.1_2971, lcl_NC_039366.1_prot_XP_026413403.1_2972, lcl_NC_039366.1_prot_XP_026413404.1_2973, lcl_NC_039368.1_prot_XP_026425189.1_1867, lcl_NC_039368.1_prot_XP_026425190.1_1868, lcl_NC_039368.1_prot_XP_026425191.1_1869, LOC113287928, LOC113304963, LOC113318393, LOC113348578, lcl_NC_039358.1_prot_XP_026396780.1_2706, lcl_NC_039358.1_prot_XP_026409869.1_4852, lcl_NC_039359.1_prot_XP_026448192.1_3561, lcl_NC_039363.1_prot_XP_026392598.1_2278, lcl_NC_039363.1_prot_XP_026393960.1_4131, lcl_NC_039367.1_prot_XP_026422333.1_1301